Phenylalanine metabolism in Escherichia coli SE11
Subsystem of AGORA2 Escherichia coli SE11, a genome-scale metabolic model of Escherichia coli SE11, version 2.01. It holds 27 reactions and 30 genes.

1. 3-hydroxycinnamate hydroxylase (3HCINNMH), EC 1.14.13.-
   3-hydroxycinnamic acid + H+ + NADH + O2 → 2,3-dihydroxicinnamic acid + H2O + NAD+  (cytosol)
   Genes: 6666666.59080.peg.506

2. 3-(3-hydroxy-phenyl)propionate hydroxylase (3HPPPNH), EC 1.14.13.-
   3-(3-hydroxy-phenyl)propionate + H+ + NADH + O2 → 3-(2,3-Dihydroxyphenyl)propanoate + H2O + NAD+  (cytosol)
   Genes: 6666666.59080.peg.506

3. Cinnamate dioxygenase (CINNDO), EC 1.14.12.19, 1.14.12.-
   trans-Cinnamate + H+ + NADH + O2 → cis-3-(3-carboxyethenyl)-3,5-cyclohexadiene-1,2-diol + NAD+  (cytosol)
   Genes: 6666666.59080.peg.3029 or 6666666.59080.peg.3028

4. 2,3-dihydroxycinnamate dehydrogenase (DHCIND), EC 1.3.1.87
   cis-3-(3-carboxyethenyl)-3,5-cyclohexadiene-1,2-diol + NAD+ → 2,3-dihydroxicinnamic acid + H+ + NADH  (cytosol)
   Genes: 6666666.59080.peg.3031

5. 3-deoxy-D-arabino-heptulosonate 7-phosphate synthetase (DDPA), EC 4.1.2.15
   D-Erythrose 4-phosphate + H2O + Phosphoenolpyruvate → 2-Dehydro-3-deoxy-D-arabino-heptonate 7-phosphate + phosphate  (cytosol)
   Genes: 6666666.59080.peg.3087 or 6666666.59080.peg.952 or 6666666.59080.peg.1997

6. 3-dehydroquinate synthase (DHQS), EC 4.2.3.4
   2-Dehydro-3-deoxy-D-arabino-heptonate 7-phosphate → 3-Dehydroquinate + phosphate  (cytosol)
   Genes: 6666666.59080.peg.3870

7. 3-dehydroquinate dehydratase, irreversible (DHQTi), EC 4.2.1.10
   3-Dehydroquinate → 3-Dehydroshikimate + H2O  (cytosol)
   Genes: 6666666.59080.peg.1984

8. shikimate dehydrogenase (SHK3Dr), EC 1.1.1.25
   3-Dehydroshikimate + H+ + NADPH ⇌ NADP+ + Shikimate  (cytosol)
   Genes: 6666666.59080.peg.1983 or 6666666.59080.peg.3776

9. shikimate kinase (SHKK), EC 2.7.1.71
   ATP + Shikimate → ADP + H+ + Shikimate 5-phosphate  (cytosol)
   Genes: 409438.11.3818_1.peg

10. 3-phosphoshikimate 1-carboxyvinyltransferase (PSCVT), EC 2.5.1.19
   Phosphoenolpyruvate + Shikimate 5-phosphate ⇌ 5-O-(1-Carboxyvinyl)-3-phosphoshikimate + phosphate  (cytosol)
   Genes: 409438.11.1097_6.peg

11. chorismate synthase (CHORS), EC 4.2.3.5
   5-O-(1-Carboxyvinyl)-3-phosphoshikimate → chorismate + phosphate  (cytosol)
   Genes: 409438.11.2801_9.peg

12. chorismate mutase (CHORM), EC 5.4.99.5
   chorismate → Prephenate  (cytosol)
   Genes: 409438.11.3050_10_13.peg or 409438.11.3051_10_23.peg or 409438.11.611_10.peg

13. L-arogenate:2-oxoglutarate aminotransferase (LARGNAT), EC 2.6.1.57
   L-Arogenate + Oxaloacetate ⇌ L-aspartate + Prephenate  (cytosol)
   Genes: 409438.11.1118_21.peg or 409438.11.1664_21.peg or 409438.11.2445_20.peg or 409438.11.4528_16.peg or 409438.11.4801_21.peg

14. prephenate dehydratase (PPNDH), EC 4.2.1.51
   H+ + Prephenate → CO2 + H2O + keto-phenylpyruvate  (cytosol)
   Genes: 409438.11.3050_10_13.peg

15. Phenylalanine Transaminase (PHETA1), EC 2.6.1.1, 2.6.1.42, 2.6.1.5, 2.6.1.57, 2.6.1.58, 2.6.1.9
   2-Oxoglutarate + L-phenylalanine ⇌ L-glutamate + keto-phenylpyruvate  (cytosol)
   Genes: 409438.11.1118_21.peg or 409438.11.1664_21.peg or 409438.11.2445_20.peg or 409438.11.4528_16.peg or 409438.11.4801_21.peg

16. Phenylpyruvate:Oxygen Oxidoreductase (Hydroxylating, Decarboxylating) (PPOR), EC 1.13.11.27
   O2 + keto-phenylpyruvate → 2-Hydroxyphenylacetate + CO2  (cytosol)
   Genes: 6666666.59080.peg.4746

17. 2-hydroxy-6-ketonona-2,4-dienedioic acid hydrolase (HKNDDH), EC 3.7.1.-
   H2O + 2-Hydroxy-6-oxonona-2,4-diene-1,9-dioate → H+ + 2-Oxopent-4-enoate + Succinate  (cytosol)
   Genes: 6666666.59080.peg.508

18. 2-oxopent-4-enoate hydratase (OP4ENH), EC 4.2.1.80
   H2O + 2-Oxopent-4-enoate → 4-Hydroxy-2-oxopentanoate  (cytosol)
   Genes: 6666666.59080.peg.509

19. 4-hydroxy-2-oxopentanoate aldolase (HOPNTAL), EC 4.1.3.39
   4-Hydroxy-2-oxopentanoate → Acetaldehyde + Pyruvate  (cytosol)
   Genes: 6666666.59080.peg.511

20. 2-hydroxy-6-ketononotrienedioate hydrolase (HKNTDH), EC 3.7.1.14
   H2O + 2-hydroxy-6-ketononatrienedioate → Fumarate + H+ + 2-Oxopent-4-enoate  (cytosol)
   Genes: 6666666.59080.peg.508

21. Melilotate 3-monooxygenase (MELTOX), EC 1.14.13.4
   H+ + Melilotate + NADH + O2 → 3-(2,3-Dihydroxyphenyl)propanoate + H2O + NAD+  (cytosol)
   Genes: 6666666.59080.peg.506

22. Phenylpropanoate Dioxygenase (PPPNDO), EC 1.14.12.19
   H+ + NADH + O2 + Phenylpropanoate → cis-3-(3-carboxyethyl)-3,5-cyclohexadiene-1,2-diol + NAD+  (cytosol)
   Genes: (6666666.59080.peg.3030 and 6666666.59080.peg.3032) or 6666666.59080.peg.3029 or 6666666.59080.peg.3028

23. 2,3-dihydroxyphenylpropionate dehydrogenase (DHPPD), EC 1.3.1.87
   cis-3-(3-carboxyethyl)-3,5-cyclohexadiene-1,2-diol + NAD+ → 3-(2,3-Dihydroxyphenyl)propanoate + H+ + NADH  (cytosol)
   Genes: 6666666.59080.peg.3031

24. Phenylacetaldehyde:NAD+ Oxidoreductase Phenylalanine Metabolism Styrene Degradation (r0545), EC 1.2.1.5
   H2O + NAD+ + phenylacetaldehyde → 2 H+ + NADH + phenylacetate  (cytosol)
   Genes: 6666666.59080.peg.1625

25. Phenylacetate Coenzyme A Ligase (PACCOAL), EC 6.2.1.30
   ATP + CoA + phenylacetate → AMP + phenylacetyl-CoA(4-) + Diphosphate  (cytosol)
   Genes: 6666666.59080.peg.1639

26. predicted multicomponent oxygenase/reductase subunit for phenylacetic acid degradation (PHACOAO), EC 1.14.13.149
   H2O + O2 + phenylacetyl-CoA(4-) → cis-dihydrodiol derivative of phenylacetyl-CoA  (cytosol)

27. Beta-ketoadipyl-CoA thiolase (KACOAT2), EC 2.3.1.16
   CoA + cis-dihydrodiol derivative of phenylacetyl-CoA + H2O → Acetyl-CoA + 3-hydroxyadipyl-CoA  (cytosol)